A KEGG organism pathway
Organism: Alteromonas sp. I4 (Prokaryotes > Bacteria > other Gammaproteobacteria > Alteromonas)
Genes are placed on KEGG's reference pathway by orthology. The organism may not use every step.
Only part of this genome's gene assignments is listed here.

Reactions
- 2-Chloroethanol => Chloroacetaldehyde. 2-Chloroethanol + 2 Ferricytochrome c <=> Chloroacetaldehyde + 2 Ferrocytochrome c + 2 H+ (R05285, EC 1.1.2.8). Catalysed by alcohol dehydrogenase (cytochrome c): AltI4_41240.
- Chloroacetic acid => Glycolate. Chloroacetic acid + H2O <=> Glycolate + Hydrochloric acid (R05287, EC 3.8.1.2). Catalysed by 2-haloacid dehalogenase: AltI4_41820.
- trans-3-Chloro-2-propene-1-ol => trans-3-Chloroallyl aldehyde. trans-3-Chloro-2-propene-1-ol + NAD+ <=> trans-3-Chloroallyl aldehyde + NADH + H+ (R05233, EC 1.1.1.1). Catalysed by S-(hydroxymethyl)glutathione dehydrogenase / alcohol dehydrogenase: frmA (AltI4_41570).
- cis-3-Chloro-2-propene-1-ol => cis-3-Chloroallyl aldehyde. cis-3-Chloro-2-propene-1-ol + NAD+ <=> cis-3-Chloroallyl aldehyde + NADH + H+ (R05234, EC 1.1.1.1). Catalysed by S-(hydroxymethyl)glutathione dehydrogenase / alcohol dehydrogenase: frmA.

Name of this pathway: Chloroalkane and chloroalkene degradation - Alteromonas sp. I4
KEGG pathway alto00625
Class: Metabolism > Xenobiotics biodegradation and metabolism
